SRR9206461.asm1 (Gibbons-Lab/2021_microbiome_course_data): Purine metabolism (De novo)
Organism: an organism or community that the file does not name
3 reactions and 4 genes.
The model file names no subsystems; reactions are grouped by the subsystem or pathway that their identifiers have in BiGG, VMH, KEGG or MetaCyc, so a group may be only a fragment of its pathway.

1. Phosphoribosylamine---glycine ligase, EC 6.3.4.13
   ATP + Glycine + 5-Phospho-beta-D-ribosylamine <-> ADP + N1-(5-Phospho-D-ribosyl)glycinamide + H+ + Phosphate  (cytosol)
   Genes: k141_59_14
   KEGG R04144; MetaNetX MNXR103139

2. Phosphoribosylformylglycinamidine cyclo-ligase, EC 6.3.3.1
   ATP + 2-(Formamido)-N1-(5-phospho-D-ribosyl)acetamidine -> ADP + 5-amino-1-(5-phospho-D-ribosyl)imidazole + Phosphate + H+  (cytosol)
   Genes: k141_59_17
   Rhea 23032, 23033; MetaNetX MNXR138720

3. Phosphoribosylaminoimidazole carboxylase  ATP dependent
   5-amino-1-(5-phospho-D-ribosyl)imidazole + ATP + CO2 + H2O -> 5-amino-1-(5-phospho-D-ribosyl)imidazole-4-carboxylate + ADP + 2 H+ + Phosphate  (cytosol)
   Genes: k141_59_21 and k141_59_22
   MetaNetX MNXR95643

Genes: k141_59_21, k141_59_22, k141_59_14, k141_59_17